Cardiolipin Biosynthesis CL(14:0/22:5(4Z,7Z,10Z,13Z,16Z)/22:5(4Z,7Z,10Z,13Z,16Z)/22:5(4Z,7Z,10Z,13Z,16Z)) (SMP0202609)

Organism: Homo sapiens
Category: Metabolite Pathway / Metabolic

Summary:
Cardiolipin (CL) is an important component of the inner mitochondrial membrane where it constitutes about 20% of the total lipid composition. It is essential for the optimal function of numerous enzymes that are involved in mitochondrial energy metabolism (Wikipedia). Cardiolipin biosynthesis occurs mainly in the mitochondria, but there also exists an alternative synthesis route for CDP-diacylglycerol that takes place in the endoplasmic reticulum. This second route may supplement this pathway. All membrane-localized enzymes are coloured dark green in the image. First, dihydroxyacetone phosphate (or glycerone phosphate) from glycolysis is used by the cytosolic enzyme glycerol-3-phosphate dehydrogenase [NAD(+)] to synthesize sn-glycerol 3-phosphate. Second, the mitochondrial outer membrane enzyme glycerol-3-phosphate acyltransferase esterifies an acyl-group to the sn-1 position of sn-glycerol 3-phosphate to form 1-acyl-sn-glycerol 3-phosphate (lysophosphatidic acid or LPA). Third, the enzyme 1-acyl-sn-glycerol-3-phosphate acyltransferase converts LPA into phosphatidic acid (PA or 1,2-diacyl-sn-glycerol 3-phosphate) by esterifying an acyl-group to the sn-2 position of the glycerol backbone. PA is then transferred to the inner mitochondrial membrane to continue cardiolipin synthesis. Fourth, magnesium-dependent phosphatidate cytidylyltransferase catalyzes the conversion of PA into CDP-diacylglycerol. Fifth, CDP-diacylglycerol--glycerol-3-phosphate 3-phosphatidyltransferase synthesizes phosphatidylglycerophosphate (PGP). Sixth, phosphatidylglycerophosphatase and protein-tyrosine phosphatase dephosphorylates PGP to form phosphatidylglycerol (PG). Last, cardiolipin synthase catalyzes the synthesis of cardiolipin by transferring a phosphatidyl group from a second CDP-diacylglycerol to PG. It requires a divalent metal cation cofactor.

Proteins:
Glycerol-3-phosphate dehydrogenase [NAD(+)], cytoplasmic (GPD1, P21695); Glycerol-3-phosphate acyltransferase

Genes in the diagram:
GPAM

Metabolites:
Coenzyme A; Dihydroxyacetone phosphate; Glycerol 3-phosphate; Hydrogen Ion; NAD; NADH; Tetradecanoyl-CoA 

Reactions among these elements:
1. Dihydroxyacetone phosphate + NADH => Glycerol 3-phosphate + NAD; catalyst: Glycerol-3-phosphate dehydrogenase [NAD(+)], cytoplasmic (GPD1)

References:
PMID 16678169, PMID 21173190, PMID 22409430, PMID 18238778, PMID 16460752, PMID 24549054, PMID 7772607, PMID 14702039, PMID 17974005